Core_model_1_0_0_alpha (Subasree514/Flux_Simulations): L-isoleucine biosynthesis I (from threonine)
Organism: an organism or community that the file does not name
6 reactions.

1. BRANCHED-CHAINAMINOTRANSFERILEU-RXN:Branched-chain amino acid aminotransferase, EC 2.6.1.42
   2-KETOGLUTARATE + L-Isoleucine ⇌ L-Glutamate + 2-KETO-3-METHYL-VALERATE  (mitochondrion)

2. BRANCHED-CHAINAMINOTRANSFERILEU-RXN:Branched-chain amino acid aminotransferase, EC 2.6.1.42
   L-Isoleucine + 2-KETOGLUTARATE ⇌ L-Glutamate + 2-KETO-3-METHYL-VALERATE  (plastid)

3. THREDEHYD-RXN:Threonine dehydratase, EC 4.3.1.19
   L-Threonine → 2-OXOBUTANOATE + NH3  (plastid)

4. ACETOOHBUTSYN-RXN:Acetolactate synthase, EC 2.2.1.6
   H+ + Pyruvate + 2-OXOBUTANOATE → 2-ACETO-2-HYDROXY-BUTYRATE + CARBON-DIOXIDE  (plastid)

5. ACETOOHBUTREDUCTOISOM-RXN:Ketol-acid reductoisomerase, EC 1.1.1.86
   H+ + 2-ACETO-2-HYDROXY-BUTYRATE + NADPH → NADP + 1-KETO-2-METHYLVALERATE  (plastid)

6. DIHYDROXYMETVALDEHYDRAT-RXN:Dihydroxy-acid dehydratase, EC 4.2.1.9
   1-KETO-2-METHYLVALERATE → H2O + 2-KETO-3-METHYL-VALERATE  (plastid)